# Phosphatidylethanolamine Biosynthesis PE(20:0/16:1(9Z)) (PW152274)

Organism: Bos taurus
Category: Metabolic
Propagated by homology from PW016279

## Summary
Phosphatidylethanolamines (PE) are a class of phospholipids that incorporate a phosphoric acid headgroup into a diacylglycerol backbone. They are the second most abundant phospholipid in eukaryotic cell membranes, and contrary to phosphatidylcholine, it is concentrated with phosphatidylserine in the cell membrane's inner leaflet. In Homo sapiens, there exist two phosphatidylethanolamine biosynthesis pathways. In the visualization, all enzymes that are dark green in colour are membrane-localized. The first pathway synthesizes phosphatidylethanolamine from ethanolamine via the Kennedy pathway. First, the cytosol-localized enzyme choline/ethanolamine kinase catalyzes the conversion of choline into phosphocholine. Second, choline-phosphate cytidylyltransferase, localized to the endoplasmic reticulum membrane, catalyzes the conversion of phosphocholine to CDP-choline. Last, choline/ethanolaminephosphotransferase catalyzes phosphatidylcholine biosynthesis from CDP-choline. It requires either magnesium or manganese ions as cofactors. Phosphatidylethanolamine is also synthesized from phosphatidylserine at the mitochondrial inner membrane by phosphatidylserine decarboxylase. Phosphatidylserine, itself, is synthesized using a base-exchange reaction with phosphatidylcholine. This reaction is catalyzed by phosphatidylserine synthase which is located in the endoplasmic reticulum membrane.

## Reactions among these elements
1. Ethanolamine + Adenosine triphosphate => O-Phosphoethanolamine + Adenosine diphosphate + Hydrogen Ion; enzyme: Choline/ethanolamine kinase
2. Cytidine triphosphate + O-Phosphoethanolamine => Pyrophosphate + CDP-ethanolamine; enzyme: Ethanolamine-phosphate cytidylyltransferase (PCYT2)
3. CDP-ethanolamine + DG(20:0/16:1(9Z)/0:0) => Cytidine monophosphate + PE(20:0/16:1(9Z)); enzyme: Choline/ethanolaminephosphotransferase
4. PC(20:0/16:1(9Z)) + L-Serine => Choline + PS(20:0/16:1(9Z)); enzyme: Phosphatidylserine synthase
5. PS(20:0/16:1(9Z)) => PE(20:0/16:1(9Z)) + Carbon dioxide; enzyme: Phosphatidylserine decarboxylase

## Proteins
Ethanolamine-phosphate cytidylyltransferase (PCYT2, Q5EA75)

## Metabolites
Adenosine diphosphate; Adenosine triphosphate; Carbon dioxide; CDP-ethanolamine; Choline; Cytidine monophosphate; Cytidine triphosphate; DG(20:0/16:1(9Z)/0:0); Ethanolamine; Hydrogen Ion; L-Serine; O-Phosphoethanolamine; PC(20:0/16:1(9Z)); PE(20:0/16:1(9Z)); Phosphatidylcholine; PS(20:0/16:1(9Z)); Pyrophosphate